Citric acid cycle in Bacillus atrophaeus C89
Subsystem of AGORA2 Bacillus atrophaeus C89, a genome-scale metabolic model of Bacillus atrophaeus C89, version 2.01. It holds 19 reactions and 28 genes.

- ATP + Citrate + Coenzyme A -> Acetyl-CoA + ADP + Oxaloacetate + hydrogenphosphate in the cytosol. ATP-Citrate Lyase (EC 2.3.3.8, 4.1.3.6), encoded by WP_003326820.1 or UY9_RS09105 or WP_003326376.1 or WP_003326424.1. Rhea 21163; KEGG R00352; MetaNetX MNXR95268.
- Citrate + Coenzyme A + proton <-> Acetyl-CoA + Water + Oxaloacetate in the cytosol. Oxaloacetate synthase, reversible (EC 2.3.3.1, 2.3.3.3, 4.1.3.7), encoded by 334727.3.198.peg or 334727.3.2860.peg. MetaNetX MNXR1298.
- L-malate + Nicotinamide adenine dinucleotide <-> proton + Nicotinamide adenine dinucleotide - reduced + Oxaloacetate in the cytosol. Malate Dehydrogenase (EC 1.1.1.299, 1.1.1.37), encoded by 334727.3.200_38.peg. Rhea 21435; KEGG R00342; MetaNetX MNXR101439.
- ITP(3-) + Oxaloacetate -> Carbon dioxide + IDP(3-) + Phosphoenolpyruvate in the cytosol. ITP oxaloacetate carboxy lyase adding ITP phosphoenolpyruvate forming, irreversible, encoded by WP_003328999.1 or UY9_RS19800.
- ATP + Oxaloacetate -> ADP + Carbon dioxide + Phosphoenolpyruvate in the cytosol. phosphoenolpyruvate carboxykinase (EC 4.1.1.49), encoded by 334727.3.48_20.peg.
- Citrate <-> cis-Aconitate + Water in the cytosol. aconitase (half-reaction A, Citrate hydro-lyase) (EC 4.2.1.3), encoded by (UY9_RS18555 or WP_003328740.1) and UY9_RS18555. MetaNetX MNXR443.
- cis-Aconitate + Water <-> Isocitrate in the cytosol. aconitase (half-reaction B, Isocitrate hydro-lyase) (EC 4.2.1.3), encoded by UY9_RS18555 and (UY9_RS18555 or WP_003328740.1). MetaNetX MNXR30609.
- Isocitrate + Nicotinamide adenine dinucleotide phosphate -> 2-Oxoglutarate + Carbon dioxide + Nicotinamide adenine dinucleotide phosphate - reduced in the cytosol. Isocitrate Dehydrogenase (NADP) (EC 1.1.1.42), encoded by 334727.3.199_7.peg.
- 2-Oxoglutarate + proton + Thiamine diphosphate -> 3-Carboxy-1-hydroxypropyl-ThPP + Carbon dioxide in the cytosol. 2-oxoglutarate dehydrogenase (EC 1.2.4.2), encoded by 334727.3.1002_11.peg or 334727.3.1003_12.peg. MetaNetX MNXR70375.
- 3-Carboxy-1-hydroxypropyl-ThPP + lipoamide <-> S-Succinyldihydrolipoamide + Thiamine diphosphate in the cytosol. 3-Carboxy-1-hydroxypropyl-ThPP:lipoamide (EC 1.2.4.2), encoded by 334727.3.1002_11.peg or 334727.3.1003_12.peg. MetaNetX MNXR79613.
- Citrate -> Acetate + Oxaloacetate in the cytosol. Citrate Lyase (EC 4.1.3.6), no gene assigned. Rhea 10763; KEGG R00362; MetaNetX MNXR96731.
- Flavin adenine dinucleotide oxidized + Succinate <-> Flavin adenine dinucleotide reduced + Fumarate in the cytosol. succinate dehydrogenase (EC 1.3.5.2), encoded by UY9_RS01270 and (sdhA [WP_003325189.1] or UY9_RS01265) and UY9_RS01260. MetaNetX MNXR82874.
- Fumarate + Water <-> L-malate in the cytosol. Fumarase (EC 4.2.1.2), encoded by 334727.3.2074_36.peg. Rhea 12463; KEGG R01082; MetaNetX MNXR99705.
- L-malate + Nicotinamide adenine dinucleotide -> Carbon dioxide + Nicotinamide adenine dinucleotide - reduced + Pyruvate in the cytosol. malic enzyme (NAD) (EC 1.1.1.38), encoded by UY9_RS00530 or WP_003325022.1 or UY9_RS07825 or malS [WP_003326532.1]. MetaNetX MNXR3470.
- Flavin adenine dinucleotide reduced + Ubiquinone-8 <-> Flavin adenine dinucleotide oxidized + Ubiquinol-8 in the cytosol. succinate dehyrdogenase (EC 1.3.99.1), encoded by (UY9_RS01270 and (sdhA [WP_003325189.1] or UY9_RS01265)) or UY9_RS01260. MetaNetX MNXR84240.
- Ubiquinone-8 + Succinate -> Fumarate + Ubiquinol-8 in the cytosol. succinate dehydrogenase (irreversible) (EC 1.3.5.2), encoded by 334727.3.272_32.peg or 334727.3.274_28.peg. MetaNetX MNXR69008.
- Menaquinone 8 + Succinate -> Fumarate + Menaquinol 8 in the cytosol. succinate dehydrogenase (irreversible) (menaquinone8), encoded by 334727.3.272_32.peg or 334727.3.274_28.peg.
- ATP + Coenzyme A + Succinate <-> ADP + hydrogenphosphate + Succinyl-CoA in the cytosol. succinyl-CoA synthetase (ADP-forming) (EC 6.2.1.5), encoded by 334727.3.4119_20.peg or 334727.3.4120_21.peg. MetaNetX MNXR4958.
- dihydrolipoamide + Succinyl-CoA -> S-Succinyldihydrolipoamide + Coenzyme A in the cytosol. succinyl-CoA:enzyme N6-(dihydrolipoyl)lysine S-succinyltransferase, irreversible, encoded by 334727.3.1002_11.peg or 334727.3.1003_12.peg.